Serratia_liquefaciens_S45_bc45_testmultiplegenomes (TheMEMOLab/SalmonMicrobialGenomeAtlas_SMGA): Exchange/demand reaction
Organism: Serratia liquefaciens
149 reactions.
The model file names no subsystems; reactions are grouped by the subsystem or pathway that their identifiers have in BiGG, VMH, KEGG or MetaCyc, so a group may be only a fragment of its pathway.

1. DM_atp_c_
   ATP + H2O -> H+ + ADP + Phosphate  (cytosol)

Boundary reactions, cytosol, both ways: 4,5-dihydroxy-2,3-pentanedione; Biomass: total.

Boundary reactions, extracellular space, both ways: 1,5-Diaminopentane; 4-Hydroxybenzoate; L-Cysteate; Acetate; N-Acetyl-D-glucosamine; Adenine; Adenosylcobalamin; 2-Oxoglutarate; D-Alanine; L-Alanine; D-Alanyl-D-alanine; Allantoin; S-Adenosyl-L-methionine; L-Arabinose; Arbutin; L-Arginine; L-Asparagine; Arsenite; L-Aspartate; (R)-3-Hydroxybutanoate; Biotin; Butanesulfonate; Calcium; Cob(I)alamin; Cadmium; Cellobiose; Cys Gly; Choline; N,N'-diacetylchitobiose; Citrate; Chloride; CO2; Co2+; L-Carnitine; Cytosine; Copper; Cyanate; L-Cysteine; Deoxycytidine; Ethanesulfonate; Fe2+; Iron (Fe3+); Ferrichrome; Folate; Formate; D-Fructose; L-Fucose; Fumarate; D-Galactose; D-Galactonate; Galactitol; D-Galacturonate; D-Glucosamine; D-Glucose; D-Gluconate; D-Glucuronate; L-Glutamine; L-Glutamate; Glycine; Glycine betaine; Glycerol; Glycerol 3-phosphate; glycys; Reduced glutathione; H+; Hydrogen; H2O; Hexadecanoate (n-C16:0); Hexanesulfonate; Mercury charged 2; L-Histidine; Hypoxanthine; L-Isoleucine; Myo-Inositol; Isethionic acid; Potassium; L-Lactate; Lactose; L-Leucine; L-Lysine; D-Malate; L-Malate; Maltose; Maltohexaose; Maltotriose; D-Mannose; Methanol; D-Methionine; L-Methionine; L-methionine-R-sulfoxide; L-Methionine Sulfoxide; Magnesium; Manganese; D-Mannitol; MOPS; Methanesulfonate; Sodium; Nicotinate; Ammonium; Nickel; NMN; Nitrite; Nitrate; O2; Octadecanoate (n-C18:0); Ornithine; Oxalate; Pb; L-Phenylalanine; Protoheme; Phosphate; pnto_R; Diphosphate; Phenylpropanoate; ppn; L-Proline; Putrescine; Pyridoxal; Pyruvate; Ubiquinone-8; D-Ribose; Riboflavin; Salicin; D-Sorbitol; D-Serine; L-Serine; Sulfate; Spermidine; Succinate; Sucrose; Sulfoacetate; Taurine; Thiamin; L-Threonine; Thymine; Trehalose; L-Tryptophan; Thiosulfate; Tetradecanoate (n-C14:0); L-Tyrosine; Uracil; Urea; L-Valine; Xanthine; Xanthosine; Zinc.